Arginine biosynthesis in Saccharomyces cerevisiae S288C
Subsystem of The Consensus Genome-Scale Metabolic Model of Yeast (hongzhonglu/digital_cell_course), a genome-scale metabolic model of Saccharomyces cerevisiae S288C. It holds 8 reactions and 7 genes.

- ATP + N-acetyl-L-glutamate -> ADP + N-acetyl-L-gamma-glutamyl phosphate in the mitochondrion. acetylglutamate kinase (EC 1.2.1.38, 2.7.2.8), encoded by ARG56. KEGG R02649; MetaNetX MNXR95256.
- H+ + N-acetyl-L-gamma-glutamyl phosphate + NADPH -> 2-acetamido-5-oxopentanoate + NADP(+) + phosphate in the mitochondrion. N-acetyl-g-glutamyl-phosphate reductase (EC 1.2.1.38, 2.7.2.8), encoded by ARG56. KEGG R03443; MetaNetX MNXR95530.
- 2-acetamido-5-oxopentanoate + L-glutamate -> 2-oxoglutarate + N(2)-acetyl-L-ornithine in the mitochondrion. acteylornithine transaminase (EC 2.6.1.11), encoded by ARG8. KEGG R02283; MetaNetX MNXR95388.
- L-glutamate + N(2)-acetyl-L-ornithine -> N-acetyl-L-glutamate + ornithine in the mitochondrion. ornithine transacetylase (EC 2.3.1.1, 2.3.1.35), encoded by ARG7. KEGG R02282; MetaNetX MNXR102221.
- H2O + L-arginine -> ornithine + urea in the cytoplasm. arginase (EC 3.5.3.1), encoded by CAR1. KEGG R00551; MetaNetX MNXR95945.
- carbamoyl phosphate + ornithine -> H+ + L-citrulline + phosphate in the cytoplasm. ornithine carbamoyltransferase (EC 2.1.3.3), encoded by ARG3. KEGG R01398; MetaNetX MNXR102137.
- ATP + L-aspartate + L-citrulline <-> (N(omega)-L-arginino)succinic acid + AMP + diphosphate + H+ in the cytoplasm. argininosuccinate synthase (EC 6.3.4.5), encoded by ARG1. PMID 35347. KEGG R01954; MetaNetX MNXR138060. MetaNetX ID curated (PR #220)
- (N(omega)-L-arginino)succinic acid <-> fumarate + L-arginine in the cytoplasm. argininosuccinate lyase (EC 4.3.2.1), encoded by ARG4. KEGG R01086; MetaNetX MNXR138059. MetaNetX ID curated (PR #220)

Genes: ARG56, ARG8, CAR1, ARG4, ARG1, ARG3, ARG7